AGORA2 Klebsiella pneumoniae subsp pneumoniae KPNIH11: Transport, periplasmatic (part 1 of 3)
Organism: Klebsiella pneumoniae subsp pneumoniae KPNIH11
492 reactions.
Reactions are grouped by the subsystem they have in other AGORA2 strains.

reaction | equation | compartment | EC | gene rule | PMID
(S)-propane-1,2-diol diffusion extracellular to periplasm | (S)-propane-1,2-diol [extracellular] <-> (S)-propane-1,2-diol [periplasm] | several | - | - | -
S-Propane-1,2-diol facilitated transport, periplasmatic | (S)-propane-1,2-diol [periplasm] <-> (S)-propane-1,2-diol [cytoplasm] | several | - | - | -
Propane-1,3-diol diffusion extracellular to periplasm | Propane-1,3-diol [extracellular] <-> Propane-1,3-diol [periplasm] | several | - | - | -
1,3-propanediol transporter via diffusion, periplasmatic | Propane-1,3-diol [periplasm] <-> Propane-1,3-diol [cytoplasm] | several | - | - | -
1,5-Diaminopentane diffusion extracellular to periplasm | 1,5-Diaminopentane [extracellular] <-> 1,5-Diaminopentane [periplasm] | several | - | - | -
Lysine/Cadaverine antiporter, periplasmatic | 1,5-Diaminopentane [cytoplasm] + proton [periplasm] + L-lysine [periplasm] <-> 1,5-Diaminopentane [periplasm] + proton [cytoplasm] + L-lysine [cytoplasm] | several | - | - | -
L-lysine reversible transport via proton symport, periplasmatic | proton [periplasm] + L-lysine [periplasm] <-> proton [cytoplasm] + L-lysine [cytoplasm] | several | - | - | -
L-lysine transport out via proton antiport (cytoplasm to extracellular), periplasmatic | proton [periplasm] + L-lysine [cytoplasm] -> proton [cytoplasm] + L-lysine [periplasm] | several | - | - | -
L-lysine diffusion extracellular to periplasm | L-lysine [extracellular] <-> L-lysine [periplasm] | several | - | - | -
1,5-Diaminopentane (cadaverine) export, periplasmatic | 1,5-Diaminopentane [cytoplasm] -> 1,5-Diaminopentane [periplasm] | several | - | - | -
2-Demethylmenaquinone 8 diffusion extracellular to periplasm | 2-Demethylmenaquinone 8 [extracellular] <-> 2-Demethylmenaquinone 8 [periplasm] | several | - | - | -
2-Demethylmenaquinone 8 uptake via ABC transporter, periplasmatic | 2-Demethylmenaquinone 8 [periplasm] + ATP [cytoplasm] + Water [cytoplasm] -> 2-Demethylmenaquinone 8 [cytoplasm] + ADP [cytoplasm] + proton [cytoplasm] + hydrogenphosphate [cytoplasm] | several | - | - | -
2-Hydroxyphenylacetate diffusion extracellular to periplasm | 2-Hydroxyphenylacetate [extracellular] <-> 2-Hydroxyphenylacetate [periplasm] | several | - | - | -
2-Hydroxyphenylacetate transport in via proton symport reversible, periplasmatic | 2-Hydroxyphenylacetate [periplasm] + proton [periplasm] <-> 2-Hydroxyphenylacetate [cytoplasm] + proton [cytoplasm] | several | - | - | -
(3,4-dihydroxyphenyl)acetate diffusion extracellular to periplasm | (3,4-dihydroxyphenyl)acetate [extracellular] <-> (3,4-dihydroxyphenyl)acetate [periplasm] | several | - | - | -
(3,4-dihydroxyphenyl)acetate transport in via proton symport reversible, periplasmatic | (3,4-dihydroxyphenyl)acetate [periplasm] + proton [periplasm] <-> (3,4-dihydroxyphenyl)acetate [cytoplasm] + proton [cytoplasm] | several | - | - | -
L-dopa diffusion extracellular to periplasm | L-dopa [extracellular] <-> L-dopa [periplasm] | several | - | - | -
L-Dopa/Dopamine antiport, periplasmatic | L-dopa [periplasm] + Dopamine [cytoplasm] <-> L-dopa [cytoplasm] + Dopamine [periplasm] | several | - | - | -
Dopamine diffusion extracellular to periplasm | Dopamine [extracellular] <-> Dopamine [periplasm] | several | - | - | -
3-Hydroxyphenylacetate diffusion extracellular to periplasm | 3-Hydroxyphenylacetate [extracellular] <-> 3-Hydroxyphenylacetate [periplasm] | several | - | - | -
3-Hydroxyphenylacetate transport in via proton symport reversible, periplasmatic | 3-Hydroxyphenylacetate [periplasm] + proton [periplasm] <-> 3-Hydroxyphenylacetate [cytoplasm] + proton [cytoplasm] | several | - | - | -
4-Aminobutanoate diffusion extracellular to periplasm | 4-Aminobutanoate [extracellular] <-> 4-Aminobutanoate [periplasm] | several | - | - | -
Transport of 4-Aminobutyrate  via Proton Symport, Reversible, periplasmatic | 4-Aminobutanoate [periplasm] + proton [periplasm] <-> 4-Aminobutanoate [cytoplasm] + proton [cytoplasm] | several | - | - | -
(4-hydroxyphenyl)acetaldehyde diffusion extracellular to periplasm | (4-hydroxyphenyl)acetaldehyde [extracellular] <-> (4-hydroxyphenyl)acetaldehyde [periplasm] | several | - | - | -
(4-hydroxyphenyl)acetaldehyde transport in via proton symport reversible, periplasmatic | (4-hydroxyphenyl)acetaldehyde [periplasm] + proton [periplasm] <-> (4-hydroxyphenyl)acetaldehyde [cytoplasm] + proton [cytoplasm] | several | - | - | -
5-aminosalicylic acid (Mesalamine) diffusion extracellular to periplasm | 5-Aminosalicylic Acid (Mesalamine) [extracellular] <-> 5-Aminosalicylic Acid (Mesalamine) [periplasm] | several | - | - | -
5-aminosalicylic acid permease, periplasmatic | 5-Aminosalicylic Acid (Mesalamine) [periplasm] <-> 5-Aminosalicylic Acid (Mesalamine) [cytoplasm] | several | - | - | -
5-Fluorouracil diffusion extracellular to periplasm | 5-Fluorouracil [extracellular] <-> 5-Fluorouracil [periplasm] | several | - | - | -
5-Fluorouracil transport via Faciliated Diffusion, periplasmatic | 5-Fluorouracil [periplasm] <-> 5-Fluorouracil [cytoplasm] | several | - | - | -
7-Aminoclonazepam diffusion extracellular to periplasm | 7-Aminoclonazepam [extracellular] <-> 7-Aminoclonazepam [periplasm] | several | - | - | -
L-arabinitol diffusion extracellular to periplasm | L-arabinitol [extracellular] <-> L-arabinitol [periplasm] | several | - | - | -
L-Arabitol Transport in via Proton Symporter, periplasmatic | L-arabinitol [periplasm] + proton [periplasm] <-> L-arabinitol [cytoplasm] + proton [cytoplasm] | several | - | - | -
N-Acetyl-5-Aminosalicylic Acid permease, periplasmatic | N-Acetyl-5-Aminosalicylic Acid [cytoplasm] <-> N-Acetyl-5-Aminosalicylic Acid [periplasm] | several | - | - | -
N-Acetyl-5-Aminosalicylic Acid diffusion extracellular to periplasm | N-Acetyl-5-Aminosalicylic Acid [extracellular] <-> N-Acetyl-5-Aminosalicylic Acid [periplasm] | several | - | - | -
acetaldehyde diffusion extracellular to periplasm | Acetaldehyde [extracellular] <-> Acetaldehyde [periplasm] | several | - | - | -
Acetaldehyde Reversible Transport, periplasmatic | Acetaldehyde [periplasm] <-> Acetaldehyde [cytoplasm] | several | - | - | -
N-acetyl-D-glucosamine diffusion extracellular to periplasm | N-acetyl-D-glucosamine [extracellular] <-> N-acetyl-D-glucosamine [periplasm] | several | - | - | -
N-Acetyl-D-glucosamine transport via PEP:Pyr PTS, periplasmatic | N-acetyl-D-glucosamine [periplasm] + Phosphoenolpyruvate [cytoplasm] -> N-acetyl-D-glucosamine 6-phosphate(2-) [cytoplasm] + Pyruvate [cytoplasm] | several | - | - | -
N-Acetylisoniazid permease, periplasmatic | N-Acetylisoniazid [cytoplasm] <-> N-Acetylisoniazid [periplasm] | several | - | - | -
N-Acetylisoniazid diffusion extracellular to periplasm | N-Acetylisoniazid [extracellular] <-> N-Acetylisoniazid [periplasm] | several | - | - | -
(R)-Acetoin diffusion extracellular to periplasm | (R)-Acetoin [extracellular] <-> (R)-Acetoin [periplasm] | several | - | - | -
R acetoin diffusion, periplasmatic | (R)-Acetoin [periplasm] <-> (R)-Acetoin [cytoplasm] | several | - | - | -
acetate diffusion extracellular to periplasm | Acetate [extracellular] <-> Acetate [periplasm] | several | - | - | -
acetate transporter, periplasmatic | Acetate [periplasm] <-> Acetate [cytoplasm] | several | - | - | -
Adenosine diffusion extracellular to periplasm | Adenosine [extracellular] <-> Adenosine [periplasm] | several | - | - | -
Adenosine Transport Cnt3, periplasmatic | Adenosine [periplasm] + proton [periplasm] <-> Adenosine [cytoplasm] + proton [cytoplasm] | several | - | - | -
Adenosylcobalamin diffusion extracellular to periplasm | Adenosylcobalamin [extracellular] <-> Adenosylcobalamin [periplasm] | several | - | - | -
Adenosylcobalamin transport via ABC system, periplasmatic | Adenosylcobalamin [periplasm] + ATP [cytoplasm] + Water [cytoplasm] -> Adenosylcobalamin [cytoplasm] + ADP [cytoplasm] + proton [cytoplasm] + hydrogenphosphate [cytoplasm] | several | - | - | -
Release of B12 by SIMPle Diffusion, periplasmatic | Adenosylcobalamin [cytoplasm] -> Adenosylcobalamin [periplasm] | several | - | - | -
2-Oxoglutarate diffusion extracellular to periplasm | 2-Oxoglutarate [extracellular] <-> 2-Oxoglutarate [periplasm] | several | - | - | -
2-oxoglutarate reversible transport via symport, periplasmatic | 2-Oxoglutarate [periplasm] + proton [periplasm] <-> 2-Oxoglutarate [cytoplasm] + proton [cytoplasm] | several | - | - | -
L-alanyl-L-aspartate diffusion extracellular to periplasm | L-alanyl-L-aspartate [extracellular] <-> L-alanyl-L-aspartate [periplasm] | several | - | - | -
L-alanyl-L-aspartate transport via ABC system, periplasmatic | L-alanyl-L-aspartate [periplasm] + ATP [cytoplasm] + Water [cytoplasm] -> ADP [cytoplasm] + L-alanyl-L-aspartate [cytoplasm] + proton [cytoplasm] + hydrogenphosphate [cytoplasm] | several | - | - | -
L-alanyl-L-glutamine diffusion extracellular to periplasm | L-alanyl-L-glutamine [extracellular] <-> L-alanyl-L-glutamine [periplasm] | several | - | - | -
L-alanyl-L-glutamine transport via ABC system, periplasmatic | L-alanyl-L-glutamine [periplasm] + ATP [cytoplasm] + Water [cytoplasm] -> ADP [cytoplasm] + L-alanyl-L-glutamine [cytoplasm] + proton [cytoplasm] + hydrogenphosphate [cytoplasm] | several | - | - | -
L-alanyl-L-glutamate diffusion extracellular to periplasm | L-alanyl-L-glutamate [extracellular] <-> L-alanyl-L-glutamate [periplasm] | several | - | - | -
L-alanyl-L-glutamate transport via ABC system, periplasmatic | L-alanyl-L-glutamate [periplasm] + ATP [cytoplasm] + Water [cytoplasm] -> ADP [cytoplasm] + L-alanyl-L-glutamate [cytoplasm] + proton [cytoplasm] + hydrogenphosphate [cytoplasm] | several | - | - | -
L-alanylglycine diffusion extracellular to periplasm | L-alanylglycine [extracellular] <-> L-alanylglycine [periplasm] | several | - | - | -
L-alanylglycine transport via ABC system, periplasmatic | L-alanylglycine [periplasm] + ATP [cytoplasm] + Water [cytoplasm] -> ADP [cytoplasm] + L-alanylglycine [cytoplasm] + proton [cytoplasm] + hydrogenphosphate [cytoplasm] | several | - | - | -
L-alanyl-L-histidine diffusion extracellular to periplasm | L-alanyl-L-histidine [extracellular] <-> L-alanyl-L-histidine [periplasm] | several | - | - | -
L-alanyl-L-histidine transport via ABC system, periplasmatic | L-alanyl-L-histidine [periplasm] + ATP [cytoplasm] + Water [cytoplasm] -> ADP [cytoplasm] + L-alanyl-L-histidine [cytoplasm] + proton [cytoplasm] + hydrogenphosphate [cytoplasm] | several | - | - | -
L-alanyl-L-leucine diffusion extracellular to periplasm | L-alanyl-L-leucine [extracellular] <-> L-alanyl-L-leucine [periplasm] | several | - | - | -
L-alanyl-L-leucine transport via ABC system, periplasmatic | L-alanyl-L-leucine [periplasm] + ATP [cytoplasm] + Water [cytoplasm] -> ADP [cytoplasm] + L-alanyl-L-leucine [cytoplasm] + proton [cytoplasm] + hydrogenphosphate [cytoplasm] | several | - | - | -
L-alanyl-L-threonine diffusion extracellular to periplasm | L-alanyl-L-threonine [extracellular] <-> L-alanyl-L-threonine [periplasm] | several | - | - | -
L-alanyl-L-threonine transport via ABC system, periplasmatic | L-alanyl-L-threonine [periplasm] + ATP [cytoplasm] + Water [cytoplasm] -> ADP [cytoplasm] + L-alanyl-L-threonine [cytoplasm] + proton [cytoplasm] + hydrogenphosphate [cytoplasm] | several | - | - | -
D-alanine diffusion extracellular to periplasm | D-alanine [extracellular] <-> D-alanine [periplasm] | several | - | - | -
D-Alanine Transport via Proton Symport, periplasmatic | D-alanine [periplasm] + proton [periplasm] <-> D-alanine [cytoplasm] + proton [cytoplasm] | several | - | - | -
L-alanine diffusion extracellular to periplasm | L-alanine [extracellular] <-> L-alanine [periplasm] | several | - | - | -
Transport of Alanine via Pat4, periplasmatic | L-alanine [periplasm] <-> L-alanine [cytoplasm] | several | - | - | -
L-alanine transport in via proton symport, periplasmatic | L-alanine [periplasm] + proton [periplasm] -> L-alanine [cytoplasm] + proton [cytoplasm] | several | - | - | -
Allantoin diffusion extracellular to periplasm | Allantoin [extracellular] <-> Allantoin [periplasm] | several | - | - | -
Allatoin transport in via proton symport, periplasmatic | Allantoin [periplasm] + proton [periplasm] <-> Allantoin [cytoplasm] + proton [cytoplasm] | several | - | - | -
7-Amino Nitrozepam diffusion extracellular to periplasm | 7-Amino Nitrozepam [extracellular] <-> 7-Amino Nitrozepam [periplasm] | several | - | - | -
Arabinotriose diffusion extracellular to periplasm | Arabinotriose [extracellular] <-> Arabinotriose [periplasm] | several | - | - | -
L-arabinose diffusion extracellular to periplasm | L-arabinose [extracellular] <-> L-arabinose [periplasm] | several | - | - | -
L-arabinose transport via ABC system, periplasmatic | L-arabinose [periplasm] + ATP [cytoplasm] + Water [cytoplasm] -> ADP [cytoplasm] + L-arabinose [cytoplasm] + proton [cytoplasm] + hydrogenphosphate [cytoplasm] | several | 3.6.3.17 | - | -
Arbutin diffusion extracellular to periplasm | Arbutin [extracellular] <-> Arbutin [periplasm] | several | - | - | -
arbutin transport via PEP:Pyr PTS, periplasmatic | Arbutin [periplasm] + Phosphoenolpyruvate [cytoplasm] -> Arbutin 6-phosphate [cytoplasm] + Pyruvate [cytoplasm] | several | - | - | -
L-arginine diffusion extracellular to periplasm | L-arginine [extracellular] <-> L-arginine [periplasm] | several | - | - | -
Y+Lat2 Utilized Transport, periplasmatic | L-arginine [periplasm] + Ornithine [cytoplasm] <-> L-arginine [cytoplasm] + Ornithine [periplasm] | several | - | - | -
ornithine transport via ABC system, periplasmatic | ATP [cytoplasm] + Water [cytoplasm] + Ornithine [periplasm] -> ADP [cytoplasm] + proton [cytoplasm] + Ornithine [cytoplasm] + hydrogenphosphate [cytoplasm] | several | 3.6.3.21 | - | -
Ornithine diffusion extracellular to periplasm | Ornithine [extracellular] <-> Ornithine [periplasm] | several | - | - | -
arsenite diffusion extracellular to periplasm | arsenite [extracellular] <-> arsenite [periplasm] | several | - | - | -
arsenite transport via diffusion, periplasmatic | arsenite [periplasm] <-> arsenite [cytoplasm] | several | - | - | -
arsenate diffusion extracellular to periplasm | arsenate [extracellular] <-> arsenate [periplasm] | several | - | - | -
Arsenate transport via permease, periplasmatic | arsenate [periplasm] <-> arsenate [cytoplasm] | several | - | - | -
L-aspartate diffusion extracellular to periplasm | L-aspartate [extracellular] <-> L-aspartate [periplasm] | several | - | - | -
L-aspartate transport via ABC system, periplasmatic | L-aspartate [periplasm] + ATP [cytoplasm] + Water [cytoplasm] -> ADP [cytoplasm] + L-aspartate [cytoplasm] + proton [cytoplasm] + hydrogenphosphate [cytoplasm] | several | 3.6.3.21 | - | -
Aspartate transport via proton symport (2 H) irreversible, periplasmatic | L-aspartate [periplasm] + 2 proton [periplasm] -> L-aspartate [cytoplasm] + 2 proton [cytoplasm] | several | - | - | -
L-asparate transport via proton symport (3 H), periplasmatic | L-aspartate [periplasm] + 3 proton [periplasm] -> L-aspartate [cytoplasm] + 3 proton [cytoplasm] | several | - | - | -
(R)-3-hydroxybutyrate diffusion extracellular to periplasm | (R)-3-hydroxybutyrate [extracellular] <-> (R)-3-hydroxybutyrate [periplasm] | several | - | - | -
Transport of (R)-3-hydroxybutanoate [extraorganism-cytosol](passive), periplasmatic | (R)-3-hydroxybutyrate [periplasm] <-> (R)-3-hydroxybutyrate [cytoplasm] | several | - | - | -
R 2 3 Butanediol diffusion extracellular to periplasm | R R 2 3 Butanediol [extracellular] <-> R R 2 3 Butanediol [periplasm] | several | - | - | -
R R butanediol transport inout via diffusion reversible, periplasmatic | R R 2 3 Butanediol [cytoplasm] <-> R R 2 3 Butanediol [periplasm] | several | - | - | -
butanesulfonate diffusion extracellular to periplasm | butanesulfonate [extracellular] <-> butanesulfonate [periplasm] | several | - | - | -
butanesulfonate transport via ABC system, periplasmatic | ATP [cytoplasm] + butanesulfonate [periplasm] + Water [cytoplasm] -> ADP [cytoplasm] + butanesulfonate [cytoplasm] + proton [cytoplasm] + hydrogenphosphate [cytoplasm] | several | - | - | -
Benzamide transport via proton symport, periplasm | Benzamide [periplasm] + proton [periplasm] <-> Benzamide [cytoplasm] + proton [cytoplasm] | several | - | - | -
beta-glucuronidase reaction product export Benzoate, periplasmatic | benzoate [cytoplasm] -> benzoate [periplasm] | several | - | - | -
benzoate diffusion extracellular to periplasm | benzoate [extracellular] <-> benzoate [periplasm] | several | - | - | -
chenodeoxycholate diffusion extracellular to periplasm | chenodeoxycholate [extracellular] <-> chenodeoxycholate [periplasm] | several | - | - | -
calcium(2+) diffusion extracellular to periplasm | calcium(2+) [extracellular] <-> calcium(2+) [periplasm] | several | 3.6.3.8 | - | -
Calcium transport via proton antiport, irreversible, periplasmatic | calcium(2+) [periplasm] + proton [cytoplasm] -> calcium(2+) [cytoplasm] + proton [periplasm] | several | - | - | -
Cob(I)alamin diffusion extracellular to periplasm | Cob(I)alamin [extracellular] <-> Cob(I)alamin [periplasm] | several | - | - | -
Cob(1)alamin transport via ABC system, periplasmatic | ATP [cytoplasm] + Cob(I)alamin [periplasm] + Water [cytoplasm] -> ADP [cytoplasm] + Cob(I)alamin [cytoplasm] + proton [cytoplasm] + hydrogenphosphate [cytoplasm] | several | 3.6.3.33 | - | -
Cobalamin secretion, periplasmatic | Cob(I)alamin [cytoplasm] -> Cob(I)alamin [periplasm] | several | - | - | -
Cob(II)alamin diffusion extracellular to periplasm | Cob(II)alamin [extracellular] <-> Cob(II)alamin [periplasm] | several | - | - | -
Cob(II)alamin transport via ABC system, periplasmatic | ATP [cytoplasm] + Cob(II)alamin [periplasm] + Water [cytoplasm] -> ADP [cytoplasm] + Cob(II)alamin [cytoplasm] + proton [cytoplasm] + hydrogenphosphate [cytoplasm] | several | - | - | -
cadmium transport out via ABC system, periplasmatic | ATP [cytoplasm] + Cadmium [cytoplasm] + Water [cytoplasm] -> ADP [cytoplasm] + Cadmium [periplasm] + proton [cytoplasm] + hydrogenphosphate [cytoplasm] | several | - | - | -
Cadmium diffusion extracellular to periplasm | Cadmium [extracellular] <-> Cadmium [periplasm] | several | - | - | -
cellobiose diffusion extracellular to periplasm | cellobiose [extracellular] <-> cellobiose [periplasm] | several | - | - | -
cellobiose transport via PEPPyr PTS, periplasmatic | cellobiose [periplasm] + Phosphoenolpyruvate [cytoplasm] -> 6-Phospho-beta-D-glucosyl-(1,4)-D-glucose [cytoplasm] + Pyruvate [cytoplasm] | several | - | - | -
L-cysteinylglycine diffusion extracellular to periplasm | L-cysteinylglycine [extracellular] <-> L-cysteinylglycine [periplasm] | several | - | - | -
L-cysteinylglycine transport via ABC system, periplasmatic | ATP [cytoplasm] + L-cysteinylglycine [periplasm] + Water [cytoplasm] -> ADP [cytoplasm] + L-cysteinylglycine [cytoplasm] + proton [cytoplasm] + hydrogenphosphate [cytoplasm] | several | - | - | -
Chloramphenicol diffusion extracellular to periplasm | Chloramphenicol [extracellular] <-> Chloramphenicol [periplasm] | several | - | - | -
Cholate diffusion extracellular to periplasm | Cholate [extracellular] <-> Cholate [periplasm] | several | - | - | -
Choline diffusion extracellular to periplasm | Choline [extracellular] <-> Choline [periplasm] | several | - | - | -
choline transport via proton symport, reversible, periplasmatic | Choline [periplasm] + proton [periplasm] <-> Choline [cytoplasm] + proton [cytoplasm] | several | - | - | -
Citrate diffusion extracellular to periplasm | Citrate [extracellular] <-> Citrate [periplasm] | several | - | - | -
citrate transport in via proton symport, periplasmatic | Citrate [periplasm] + proton [periplasm] -> Citrate [cytoplasm] + proton [cytoplasm] | several | - | - | -
iron (III) dicitrate transport via ABC system, periplasmatic | ATP [cytoplasm] + 2 Citrate [periplasm] + Fe3+ [periplasm] + Water [cytoplasm] -> ADP [cytoplasm] + 2 Citrate [cytoplasm] + Fe3+ [cytoplasm] + proton [cytoplasm] + hydrogenphosphate [cytoplasm] | several | - | - | -
Chloride diffusion extracellular to periplasm | Chloride [extracellular] <-> Chloride [periplasm] | several | - | - | -
Major Facilitator(MFS) TCDB:2.A.1.14.6, periplasmatic | Chloride [periplasm] <-> Chloride [cytoplasm] | several | - | - | -
carbon dioxide diffusion extracellular to periplasm | Carbon dioxide [extracellular] <-> Carbon dioxide [periplasm] | several | - | - | -
CO2 Transporter via Diffusion, periplasmatic | Carbon dioxide [periplasm] <-> Carbon dioxide [cytoplasm] | several | - | - | -
Co2+ diffusion extracellular to periplasm | Co2+ [extracellular] <-> Co2+ [periplasm] | several | - | - | -
cobalt transport in/out via permease (no H+), periplasmatic | Co2+ [cytoplasm] <-> Co2+ [periplasm] | several | - | - | -
cytosine diffusion extracellular to periplasm | cytosine [extracellular] <-> cytosine [periplasm] | several | - | - | -
cytosine transport in via proton symport, periplasmatic | cytosine [periplasm] + proton [periplasm] -> cytosine [cytoplasm] + proton [cytoplasm] | several | - | - | -
Cu2+ diffusion extracellular to periplasm | Cu2+ [extracellular] <-> Cu2+ [periplasm] | several | - | - | -
Copper transport via ABC system, periplasmatic | ATP [cytoplasm] + Cu2+ [periplasm] + Water [cytoplasm] -> ADP [cytoplasm] + Cu2+ [cytoplasm] + proton [cytoplasm] + hydrogenphosphate [cytoplasm] | several | - | - | -
Copper export via ATPase, periplasmatic | ATP [cytoplasm] + Cu2+ [cytoplasm] + Water [cytoplasm] -> ADP [cytoplasm] + Cu2+ [periplasm] + proton [cytoplasm] + hydrogenphosphate [cytoplasm] | several | - | - | -
Cytidine diffusion extracellular to periplasm | Cytidine [extracellular] <-> Cytidine [periplasm] | several | - | - | -
Cytidine Transport in via Proton Symport, Reversible, periplasmatic | Cytidine [periplasm] + proton [periplasm] <-> Cytidine [cytoplasm] + proton [cytoplasm] | several | - | - | -
Clonazepam diffusion extracellular to periplasm | Clonazepam [extracellular] <-> Clonazepam [periplasm] | several | - | - | -
diacetyl transport out via proton antiport, periplasmatic | Diacetyl [cytoplasm] + proton [periplasm] -> Diacetyl [periplasm] + proton [cytoplasm] | several | - | - | -
Diacetyl diffusion extracellular to periplasm | Diacetyl [extracellular] <-> Diacetyl [periplasm] | several | - | - | -
2-deoxyadenosine diffusion extracellular to periplasm | 2-deoxyadenosine [extracellular] <-> 2-deoxyadenosine [periplasm] | several | - | - | -
deoxyadenosine transport in via proton symport reversible, periplasmatic | 2-deoxyadenosine [periplasm] + proton [periplasm] <-> 2-deoxyadenosine [cytoplasm] + proton [cytoplasm] | several | - | - | -
deoxycholic acid diffusion extracellular to periplasm | deoxycholic acid [extracellular] <-> deoxycholic acid [periplasm] | several | - | - | -
Deoxycytidine diffusion extracellular to periplasm | Deoxycytidine [extracellular] <-> Deoxycytidine [periplasm] | several | - | - | -
deoxycytidine transport in via proton symport reversible, periplasmatic | Deoxycytidine [periplasm] + proton [periplasm] <-> Deoxycytidine [cytoplasm] + proton [cytoplasm] | several | - | - | -
Gemcitabine diffusion extracellular to periplasm | Gemcitabine [extracellular] <-> Gemcitabine [periplasm] | several | - | - | -
Cytidine Deaminase (Gemcitabine), periplasmatic | Gemcitabine + Water + proton -> 2,2-Difluorodeoxyuridine + Ammonium | periplasm | - | - | -
2,2-Difluorodeoxyuridine diffusion extracellular to periplasm | 2,2-Difluorodeoxyuridine [extracellular] <-> 2,2-Difluorodeoxyuridine [periplasm] | several | - | - | -
glycochenodeoxycholate diffusion extracellular to periplasm | glycochenodeoxycholate [extracellular] <-> glycochenodeoxycholate [periplasm] | several | - | - | -
Deoxyguanosine diffusion extracellular to periplasm | Deoxyguanosine [extracellular] <-> Deoxyguanosine [periplasm] | several | - | - | -
deoxyguanosine transport in via proton symport, periplasmatic | Deoxyguanosine [periplasm] + proton [periplasm] -> Deoxyguanosine [cytoplasm] + proton [cytoplasm] | several | - | - | -
2,3-dihydroxicinnamic acid diffusion extracellular to periplasm | 2,3-dihydroxicinnamic acid [extracellular] <-> 2,3-dihydroxicinnamic acid [periplasm] | several | - | - | -
2,3-dihydroxicinnamic acid transport in via proton symport reversible, periplasmatic | 2,3-dihydroxicinnamic acid [periplasm] + proton [periplasm] <-> 2,3-dihydroxicinnamic acid [cytoplasm] + proton [cytoplasm] | several | - | - | -
3-(2,3-Dihydroxyphenyl)propanoate diffusion extracellular to periplasm | 3-(2,3-Dihydroxyphenyl)propanoate [extracellular] <-> 3-(2,3-Dihydroxyphenyl)propanoate [periplasm] | several | - | - | -
3-(2,3-Dihydroxyphenyl)propanoate transport in via proton symport reversible, periplasmatic | 3-(2,3-Dihydroxyphenyl)propanoate [periplasm] + proton [periplasm] <-> 3-(2,3-Dihydroxyphenyl)propanoate [cytoplasm] + proton [cytoplasm] | several | - | - | -
Deoxyinosine diffusion extracellular to periplasm | Deoxyinosine [extracellular] <-> Deoxyinosine [periplasm] | several | - | - | -
deoxyinosine transport in via proton symport, periplasmatic | Deoxyinosine [periplasm] + proton [periplasm] -> Deoxyinosine [cytoplasm] + proton [cytoplasm] | several | - | - | -
Dimethyl sulfoxide diffusion extracellular to periplasm | Dimethyl sulfoxide [extracellular] <-> Dimethyl sulfoxide [periplasm] | several | - | - | -
Dimethyl sulfide diffusion extracellular to periplasm | Dimethyl sulfide [extracellular] <-> Dimethyl sulfide [periplasm] | several | - | - | -
2-deoxy-D-ribose diffusion extracellular to periplasm | 2-deoxy-D-ribose [extracellular] <-> 2-deoxy-D-ribose [periplasm] | several | - | - | -
Deoxyribose transport via ABC system, periplasmatic | ATP [cytoplasm] + 2-deoxy-D-ribose [periplasm] + Water [cytoplasm] -> ADP [cytoplasm] + 2-deoxy-D-ribose [cytoplasm] + proton [cytoplasm] + hydrogenphosphate [cytoplasm] | several | - | - | -
Deoxyuridine diffusion extracellular to periplasm | Deoxyuridine [extracellular] <-> Deoxyuridine [periplasm] | several | - | - | -
deoxyuridine transport in via proton symport, periplasmatic | Deoxyuridine [periplasm] + proton [periplasm] -> Deoxyuridine [cytoplasm] + proton [cytoplasm] | several | - | - | -
etha[c] diffusion extracellular to periplasm | Ethanolamine [extracellular] <-> Ethanolamine [periplasm] | several | - | - | -
Ethanolamine transport in via proton symport, periplasmatic | Ethanolamine [periplasm] + proton [periplasm] -> Ethanolamine [cytoplasm] + proton [cytoplasm] | several | - | - | -
ethanesulfonate diffusion extracellular to periplasm | ethanesulfonate [extracellular] <-> ethanesulfonate [periplasm] | several | - | - | -
ethanesulfonate transport via ABC system, periplasmatic | ATP [cytoplasm] + ethanesulfonate [periplasm] + Water [cytoplasm] -> ADP [cytoplasm] + ethanesulfonate [cytoplasm] + proton [cytoplasm] + hydrogenphosphate [cytoplasm] | several | - | - | -
ethanol diffusion extracellular to periplasm | Ethanol [extracellular] <-> Ethanol [periplasm] | several | - | - | -
ethanol reversible transport via proton symport, periplasmatic | Ethanol [periplasm] + proton [periplasm] <-> Ethanol [cytoplasm] + proton [cytoplasm] | several | - | - | -